Membrane bioenergetics in an organism or community that the file does not name
Subsystem of lane122s000604_bin.1.o (franciscozorrilla/soil_auxo), a genome-scale metabolic model of an organism or community that the file does not name. It holds 5 reactions and 4 genes.
The model file names no subsystems; reactions are grouped by the subsystem or pathway that their identifiers have in BiGG, VMH, KEGG or MetaCyc, so a group may be only a fragment of its pathway.

1. FMN reductase  NADPH dependent
   FMN C17H19N4O9P + H+ + Nicotinamide adenine dinucleotide phosphate - reduced -> Flavin mononucleotide reduced C17H21N4O9P + Nicotinamide adenine dinucleotide phosphate  (cytosol)

2. Menaquinol oxidase  71 protons
   2 H+ [cytosol] + Menaquinol 7 [cytosol] + 0.5 O2 [cytosol] -> H2O [cytosol] + 2 H+ [extracellular space] + Menaquinone 7 [cytosol]
   Genes: k141_475771_flag_1_multi_2_0000_len_1509_2

3. NADH dehydrogenase  Menaquinone 7  no proton
   H+ + Menaquinone 7 + Nicotinamide adenine dinucleotide - reduced -> Menaquinol 7 + Nicotinamide adenine dinucleotide  (cytosol)
   Genes: k141_93342_flag_1_multi_2_0000_len_2063_3

4. Menauinol oxidase  72 protons
   4 H+ [cytosol] + Menaquinol 7 [cytosol] + 0.5 O2 [cytosol] -> H2O [cytosol] + 4 H+ [extracellular space] + Menaquinone 7 [cytosol]
   Genes: k141_396567_flag_1_multi_2_0000_len_1603_3

5. Nitrate reductase
   2 H+ [cytosol] + Menaquinol 7 [cytosol] + Nitrate [cytosol] -> H2O [cytosol] + 2 H+ [extracellular space] + Menaquinone 7 [cytosol] + Nitrite [cytosol]
   Genes: k141_374313_flag_1_multi_2_0000_len_2224_1